Lactobacillus plantarum IPLA88 (Tjmoutinho/Lactobacillus): Fructose and mannose metabolism
Organism: Lactiplantibacillus plantarum IPLA88
7 reactions and 8 genes.
The model file names no subsystems; reactions are grouped by the subsystem or pathway that their identifiers have in BiGG, VMH, KEGG or MetaCyc, so a group may be only a fragment of its pathway.

1. D-sorbitol-6-phosphate:NAD 2-oxidoreductase (rxn03886_c), EC 1.1.1.140
   NAD + Sorbitol 6-phosphate ⇌ NADH + H+ + D-fructose-6-phosphate  (cytosol)
   Genes: 1328309_._5_._peg_._307 or 1328309_._5_._peg_._307

2. ATP:6-deoxy-L-galactose 1-phosphotransferase (rxn02262_c), EC 2.7.1.52
   ATP + L-Fucose ⇌ ADP + H+ + L-Fucose 1-phosphate  (cytosol)
   Genes: 1328309_._5_._peg_._92

3. ATP:D-fructose 1-phosphotransferase (rxn00627_c), EC 2.7.1.3
   ATP + D-Fructose ⇌ ADP + H+ + D-fructose-1-phosphate  (cytosol)
   Genes: 1328309_._5_._peg_._1185

4. ATP:D-fructose-1-phosphate 6-phosphotransferase (rxn01492_c), EC 2.7.1.56
   ATP + D-fructose-1-phosphate ⇌ ADP + H+ + D-fructose-1,6-bisphosphate  (cytosol)
   Genes: 1328309_._5_._peg_._92 or 1328309_._5_._peg_._222

5. D-Fructose 1-phosphate D-glyceraldehyde-3-phosphate-lyase (rxn01870_c), EC 4.1.2.13
   D-fructose-1-phosphate ⇌ Glycerone-phosphate + D-Glyceraldehyde  (cytosol)
   Genes: 1328309_._5_._peg_._1471

6. L-Rhamnulose-1-phosphate lactaldehyde-lyase (rxn01621_c), EC 4.1.2.19
   L-Rhamnulose 1-phosphate ⇌ Glycerone-phosphate + L-Lactaldehyde  (cytosol)
   Genes: 1328309_._5_._peg_._1883 or 1328309_._5_._peg_._275

7. ATP:D-glyceraldehyde 3-phosphotransferase (rxn00780_c), EC 2.7.1.28
   ATP + D-Glyceraldehyde ⇌ ADP + H+ + Glyceraldehyde3-phosphate  (cytosol)
   Genes: 1328309_._5_._peg_._2776